A KEGG organism pathway
Organism: Dokdonella koreensis (Prokaryotes > Bacteria > other Gammaproteobacteria > Dokdonella) (part 4 of 7)
Genes are placed on KEGG's reference pathway by orthology. The organism may not use every step.

Reaction sequence 51:
9) L-Homocysteine <=> L-Methionine. 5-Methyltetrahydrofolate + L-Homocysteine <=> Tetrahydrofolate + L-Methionine (R00946, EC 2.1.1.13). Catalysed by 5-methyltetrahydrofolate--homocysteine methyltransferase: I596_3346, I596_3348. Alternatively: 5-Methyltetrahydropteroyltri-L-glutamate + L-Homocysteine <=> Tetrahydropteroyltri-L-glutamate + L-Methionine (R04405, EC 2.1.1.14). Catalysed by 5-methyltetrahydropteroyltriglutamate--homocysteine methyltransferase: I596_444.

Reaction sequence 52 (genes listed for only part of it):
1) Acetyl-CoA <=> Pyruvate. Reaction R01196 or R10866. No gene is listed for this step.
2) Pyruvate <=> Phosphoenolpyruvate. ATP + Pyruvate + H2O <=> AMP + Phosphoenolpyruvate + Orthophosphate (R00199, EC 2.7.9.2). Catalysed by pyruvate, water dikinase: I596_1874.
3) Phosphoenolpyruvate <=> Oxaloacetate. Orthophosphate + Oxaloacetate <=> H2O + Phosphoenolpyruvate + CO2 (R00345, EC 4.1.1.31). Catalysed by phosphoenolpyruvate carboxylase: I596_2920.
4) Oxaloacetate <=> (S)-Malate. Reaction R00342 (I596_3073), as in step 10 of reaction sequence 3.
5) (S)-Malate <=> Fumarate. Reaction R01082 (I596_2548), as in step 9 of reaction sequence 3.
6) Fumarate <=> Succinate. Reaction R02164 (I596_3154, I596_3153, I596_3156, I596_3155), as in step 8 of reaction sequence 3.
7) Succinate <=> Succinyl-CoA. Reaction R00405 (I596_2046, I596_2047), as in step 7 of reaction sequence 3.
8) Succinyl-CoA <=> 2-Oxoglutarate. Reaction R01197. No gene is listed for this step.
9) 2-Oxoglutarate <=> Isocitrate. Reaction R00267 (I596_3302), as in step 3 of reaction sequence 3.
10) Isocitrate <=> cis-Aconitate. Reaction R01900 (I596_1638, I596_1642), as in step 2 of reaction sequence 3.
11) cis-Aconitate <=> Citrate. Reaction R01325 (I596_1638, I596_1642), as in step 2 of reaction sequence 3.
12) Citrate <=> (3S)-Citryl-CoA. Reaction R01322. No gene is listed for this step.
13) (3S)-Citryl-CoA <=> Oxaloacetate + Acetyl-CoA. Reaction R00354. No gene is listed for this step.

Reaction sequence 53 (genes listed for only part of it):
1) L-Methionine <=> S-Adenosyl-L-methionine. Reaction R00177 (I596_1079), as in step 1 of reaction sequence 30.
2) S-Adenosyl-L-methionine <=> S-Adenosylmethioninamine. S-Adenosyl-L-methionine + H+ <=> S-Adenosylmethioninamine + CO2 (R00178, EC 4.1.1.50). Catalysed by S-adenosylmethionine decarboxylase: I596_2257.
3) S-Adenosylmethioninamine <=> 5'-Methylthioadenosine. S-Adenosylmethioninamine + Putrescine <=> 5'-Methylthioadenosine + Spermidine (R01920, EC 2.5.1.16). Catalysed by spermidine synthase: I596_3459.
4) 5'-Methylthioadenosine <=> 5-Methylthio-D-ribose. Reaction R01401. No gene is listed for this step.
5) 5-Methylthio-D-ribose <=> S-Methyl-5-thio-D-ribose 1-phosphate. Reaction R04143. No gene is listed for this step.
- Alternative to steps 4-5: 5'-Methylthioadenosine <=> S-Methyl-5-thio-D-ribose 1-phosphate. 5'-Methylthioadenosine + Orthophosphate <=> Adenine + S-Methyl-5-thio-D-ribose 1-phosphate (R01402, EC 2.4.2.28). Catalysed by purine-nucleoside/S-methyl-5'-thioadenosine phosphorylase / adenosine deaminase: I596_1174.
6) S-Methyl-5-thio-D-ribose 1-phosphate <=> S-Methyl-5-thio-D-ribulose 1-phosphate (R04420, EC 5.3.1.23). Catalysed by methylthioribose-1-phosphate isomerase: I596_964.
7) S-Methyl-5-thio-D-ribulose 1-phosphate <=> 2,3-Diketo-5-methylthiopentyl-1-phosphate. S-Methyl-5-thio-D-ribulose 1-phosphate <=> 2,3-Diketo-5-methylthiopentyl-1-phosphate + H2O (R07392, EC 4.2.1.109). Catalysed by methylthioribulose-1-phosphate dehydratase: I596_1906.
8) 2,3-Diketo-5-methylthiopentyl-1-phosphate <=> 2-Hydroxy-3-keto-5-methylthiopentenyl-1-phosphate. Reaction R07393. No gene is listed for this step.
9) 2-Hydroxy-3-keto-5-methylthiopentenyl-1-phosphate <=> 1,2-Dihydroxy-5-(methylthio)pent-1-en-3-one. Reaction R07394. No gene is listed for this step.
- Alternative to steps 8-9: 2,3-Diketo-5-methylthiopentyl-1-phosphate <=> 1,2-Dihydroxy-5-(methylthio)pent-1-en-3-one. 2,3-Diketo-5-methylthiopentyl-1-phosphate + H2O <=> 1,2-Dihydroxy-5-(methylthio)pent-1-en-3-one + Orthophosphate (R07395, EC 3.1.3.77). Catalysed by enolase-phosphatase E1: I596_1902.
10) 1,2-Dihydroxy-5-(methylthio)pent-1-en-3-one <=> 4-Methylthio-2-oxobutanoic acid. 1,2-Dihydroxy-5-(methylthio)pent-1-en-3-one + Oxygen <=> 4-Methylthio-2-oxobutanoic acid + Formate (R07364, EC 1.13.11.54). Catalysed by 1,2-dihydroxy-3-keto-5-methylthiopentene dioxygenase: I596_1905.
11) 4-Methylthio-2-oxobutanoic acid => L-Methionine. Reaction R07396 or R12507. No gene is listed for this step.

Reaction sequence 54 (genes listed for only part of it):
1) Chorismate <=> 4-Hydroxybenzoate. 4-Hydroxybenzoate + Pyruvate <=> Chorismate (R01302, EC 4.1.3.40). Catalysed by chorismate lyase / 3-hydroxybenzoate synthase: I596_56.
2) 4-Hydroxybenzoate + all-trans-Polyprenyl diphosphate <=> 4-Hydroxy-3-polyprenylbenzoate. all-trans-Polyprenyl diphosphate + 4-Hydroxybenzoate <=> 4-Hydroxy-3-polyprenylbenzoate + Diphosphate (R05000, EC 2.5.1.39). Catalysed by 4-hydroxybenzoate polyprenyltransferase: I596_3656.
3) 4-Hydroxy-3-polyprenylbenzoate <=> 2-Polyprenylphenol. Reaction R04985. No gene is listed for this step.
4) 2-Polyprenylphenol <=> 2-Polyprenyl-6-hydroxyphenol. 2-Polyprenylphenol + NADPH + H+ + Oxygen <=> 2-Polyprenyl-6-hydroxyphenol + NADP+ + H2O (R08768, EC 1.14.13.240). Catalysed by 2-polyprenylphenol 6-hydroxylase: I596_2153.
5) 2-Polyprenyl-6-hydroxyphenol <=> 2-Polyprenyl-6-methoxyphenol. 2-Polyprenyl-6-hydroxyphenol + S-Adenosyl-L-methionine <=> 2-Polyprenyl-6-methoxyphenol + S-Adenosyl-L-homocysteine (R08769, EC 2.1.1.222). Catalysed by 2-polyprenyl-6-hydroxyphenyl methylase / 3-demethylubiquinone-9 3-methyltransferase: I596_2147.
6) 2-Polyprenyl-6-methoxyphenol <=> 2-Methoxy-6-all-trans-polyprenyl-1,4-benzoquinol. 2-Polyprenyl-6-methoxyphenol + Oxygen <=> 2-Methoxy-6-all-trans-polyprenyl-1,4-benzoquinol + H2O (R12658, EC 1.14.13.-). Catalysed by 2-octaprenyl-6-methoxyphenol hydroxylase: I596_2154.
7) 2-Methoxy-6-all-trans-polyprenyl-1,4-benzoquinol <=> 5-Methoxy-2-methyl-3-(all-trans-polyprenyl)benzene-1,4-diol. S-Adenosyl-L-methionine + 2-Methoxy-6-all-trans-polyprenyl-1,4-benzoquinol <=> S-Adenosyl-L-homocysteine + 5-Methoxy-2-methyl-3-(all-trans-polyprenyl)benzene-1,4-diol (R09737, EC 2.1.1.201). Catalysed by demethylmenaquinone methyltransferase / 2-methoxy-6-polyprenyl-1,4-benzoquinol methylase: I596_2411.
8) 5-Methoxy-2-methyl-3-(all-trans-polyprenyl)benzene-1,4-diol <=> 3-Demethylubiquinol. 5-Methoxy-2-methyl-3-(all-trans-polyprenyl)benzene-1,4-diol + Reduced acceptor + Oxygen <=> 3-Demethylubiquinol + Acceptor + H2O (R12067, EC 1.14.99.60). Catalysed by 3-demethoxyubiquinol 3-hydroxylase: I596_2256.
9) 3-Demethylubiquinol <=> Ubiquinol. S-Adenosyl-L-methionine + 3-Demethylubiquinol <=> S-Adenosyl-L-homocysteine + Ubiquinol (R12657, EC 2.1.1.64). Catalysed by 2-polyprenyl-6-hydroxyphenyl methylase / 3-demethylubiquinone-9 3-methyltransferase: I596_2147.

Reaction sequence 55 (genes listed for only part of it):
1) D-Glyceraldehyde 3-phosphate + Pyruvate <=> 1-Deoxy-D-xylulose 5-phosphate. Pyruvate + D-Glyceraldehyde 3-phosphate <=> 1-Deoxy-D-xylulose 5-phosphate + CO2 (R05636, EC 2.2.1.7). Catalysed by 1-deoxy-D-xylulose-5-phosphate synthase: I596_743.
2) 1-Deoxy-D-xylulose 5-phosphate <=> 2-C-Methyl-D-erythritol 4-phosphate. 2-C-Methyl-D-erythritol 4-phosphate + NADP+ <=> 1-Deoxy-D-xylulose 5-phosphate + NADPH + H+ (R05688, EC 1.1.1.267). Catalysed by 1-deoxy-D-xylulose-5-phosphate reductoisomerase: I596_917.
3) 2-C-Methyl-D-erythritol 4-phosphate <=> 4-(Cytidine 5'-diphospho)-2-C-methyl-D-erythritol. 2-C-Methyl-D-erythritol 4-phosphate + CTP <=> 4-(Cytidine 5'-diphospho)-2-C-methyl-D-erythritol + Diphosphate (R05633, EC 2.7.7.60). Catalysed by 2-C-methyl-D-erythritol 4-phosphate cytidylyltransferase: I596_1661.
4) 4-(Cytidine 5'-diphospho)-2-C-methyl-D-erythritol <=> 2-Phospho-4-(cytidine 5'-diphospho)-2-C-methyl-D-erythritol. 4-(Cytidine 5'-diphospho)-2-C-methyl-D-erythritol + ATP <=> 2-Phospho-4-(cytidine 5'-diphospho)-2-C-methyl-D-erythritol + ADP (R05634, EC 2.7.1.148). Catalysed by 4-diphosphocytidyl-2-C-methyl-D-erythritol kinase: I596_2655.
5) 2-Phospho-4-(cytidine 5'-diphospho)-2-C-methyl-D-erythritol <=> 2-C-Methyl-D-erythritol 2,4-cyclodiphosphate. 2-Phospho-4-(cytidine 5'-diphospho)-2-C-methyl-D-erythritol <=> 2-C-Methyl-D-erythritol 2,4-cyclodiphosphate + CMP (R05637, EC 4.6.1.12). Catalysed by 2-C-methyl-D-erythritol 2,4-cyclodiphosphate synthase: I596_1662.
6) 2-C-Methyl-D-erythritol 2,4-cyclodiphosphate <=> 1-Hydroxy-2-methyl-2-butenyl 4-diphosphate. 2-C-Methyl-D-erythritol 2,4-cyclodiphosphate + 2 Reduced ferredoxin <=> 1-Hydroxy-2-methyl-2-butenyl 4-diphosphate + H2O + 2 Oxidized ferredoxin (R08689, EC 1.17.7.1). Catalysed by (E)-4-hydroxy-3-methylbut-2-enyl-diphosphate synthase: I596_1440. Alternatively: 1-Hydroxy-2-methyl-2-butenyl 4-diphosphate + H2O + Oxidized flavodoxin <=> 2-C-Methyl-D-erythritol 2,4-cyclodiphosphate + Reduced flavodoxin (R10859, EC 1.17.7.3). Catalysed by (E)-4-hydroxy-3-methylbut-2-enyl-diphosphate synthase: I596_1440.
7) 1-Hydroxy-2-methyl-2-butenyl 4-diphosphate <=> Isopentenyl diphosphate. 1-Hydroxy-2-methyl-2-butenyl 4-diphosphate + 2 Reduced ferredoxin + 2 H+ <=> Isopentenyl diphosphate + 2 Oxidized ferredoxin + H2O (R05884, EC 1.17.7.4). Catalysed by 4-hydroxy-3-methylbut-2-en-1-yl diphosphate reductase: I596_514.
8) Isopentenyl diphosphate <=> Dimethylallyl diphosphate. Reaction R01123. No gene is listed for this step.

Reaction sequence 56 (genes listed for only part of it):
1) Malonyl-[acyl-carrier protein] <=> Malonyl-[acp] methyl ester. S-Adenosyl-L-methionine + Malonyl-[acyl-carrier protein] <=> S-Adenosyl-L-homocysteine + Malonyl-[acp] methyl ester (R09543, EC 2.1.1.197). Catalysed by malonyl-CoA O-methyltransferase: I596_3647.
2) Malonyl-[acp] methyl ester <=> 3-Ketoglutaryl-[acp] methyl ester. Malonyl-[acp] methyl ester + Malonyl-[acyl-carrier protein] <=> 3-Ketoglutaryl-[acp] methyl ester + CO2 + Acyl-carrier protein (R10115, EC 2.3.1.179, 2.3.1.41). Catalysed by 3-oxoacyl-[acyl-carrier-protein] synthase I: I596_1300, I596_3391; 3-oxoacyl-[acyl-carrier-protein] synthase II: I596_2278, I596_3394.
3) 3-Ketoglutaryl-[acp] methyl ester <=> 3-Hydroxyglutaryl-[acp] methyl ester. 3-Ketoglutaryl-[acp] methyl ester + NADPH + H+ <=> 3-Hydroxyglutaryl-[acp] methyl ester + NADP+ (R10116, EC 1.1.1.100). Catalysed by 3-oxoacyl-[acyl-carrier protein] reductase: I596_1601, I596_2280, I596_3393.
4) 3-Hydroxyglutaryl-[acp] methyl ester <=> Enoylglutaryl-[acp] methyl ester. 3-Hydroxyglutaryl-[acp] methyl ester <=> Enoylglutaryl-[acp] methyl ester + H2O (R10117, EC 4.2.1.59). Catalysed by 3-hydroxyacyl-[acyl-carrier-protein] dehydratase: I596_912.
5) Enoylglutaryl-[acp] methyl ester <=> Glutaryl-[acp] methyl ester. Reaction R10118. No gene is listed for this step.
6) Glutaryl-[acp] methyl ester <=> 3-Ketopimeloyl-[acp] methyl ester. Glutaryl-[acp] methyl ester + Malonyl-[acyl-carrier protein] <=> 3-Ketopimeloyl-[acp] methyl ester + CO2 + Acyl-carrier protein (R10119, EC 2.3.1.179, 2.3.1.41). Catalysed by 3-oxoacyl-[acyl-carrier-protein] synthase I: I596_1300, I596_3391; 3-oxoacyl-[acyl-carrier-protein] synthase II: I596_2278, I596_3394.
7) 3-Ketopimeloyl-[acp] methyl ester <=> 3-Hydroxypimeloyl-[acp] methyl ester. 3-Ketopimeloyl-[acp] methyl ester + NADPH + H+ <=> 3-Hydroxypimeloyl-[acp] methyl ester + NADP+ (R10120, EC 1.1.1.100). Catalysed by 3-oxoacyl-[acyl-carrier protein] reductase: I596_1601, I596_2280, I596_3393.
8) 3-Hydroxypimeloyl-[acp] methyl ester <=> Enoylpimeloyl-[acp] methyl ester. 3-Hydroxypimeloyl-[acp] methyl ester <=> Enoylpimeloyl-[acp] methyl ester + H2O (R10121, EC 4.2.1.59). Catalysed by 3-hydroxyacyl-[acyl-carrier-protein] dehydratase: I596_912.
9) Enoylpimeloyl-[acp] methyl ester <=> Pimeloyl-[acyl-carrier protein] methyl ester. Reaction R10122. No gene is listed for this step.
10) Pimeloyl-[acyl-carrier protein] methyl ester <=> Pimeloyl-[acyl-carrier protein]. Pimeloyl-[acyl-carrier protein] methyl ester + H2O <=> Pimeloyl-[acyl-carrier protein] + Methanol (R09725, EC 3.1.1.85). Catalysed by pimeloyl-[acyl-carrier protein] methyl ester esterase: I596_3648.

Reaction sequence 57 (genes listed for only part of it):
1) L-Tryptophan <=> L-Formylkynurenine. L-Tryptophan + Oxygen <=> L-Formylkynurenine (R00678, EC 1.13.11.11). Catalysed by tryptophan 2,3-dioxygenase: I596_869.
2) L-Formylkynurenine <=> L-Kynurenine. Reaction R01959. No gene is listed for this step.
3) L-Kynurenine <=> 3-Hydroxy-L-kynurenine. L-Kynurenine + Oxygen + NADPH + H+ <=> 3-Hydroxy-L-kynurenine + NADP+ + H2O (R01960, EC 1.14.13.9). Catalysed by kynurenine 3-monooxygenase: I596_647.
4) 3-Hydroxy-L-kynurenine <=> 3-Hydroxyanthranilate. 3-Hydroxy-L-kynurenine + H2O <=> 3-Hydroxyanthranilate + L-Alanine (R02668, EC 3.7.1.3). Catalysed by kynureninase: I596_654.
5) 3-Hydroxyanthranilate <=> 2-Amino-3-carboxymuconate semialdehyde. 3-Hydroxyanthranilate + Oxygen <=> 2-Amino-3-carboxymuconate semialdehyde (R02665, EC 1.13.11.6). Catalysed by 3-hydroxyanthranilate 3,4-dioxygenase: I596_659.
6) 2-Amino-3-carboxymuconate semialdehyde <=> Quinolinate. Quinolinate + H2O <=> 2-Amino-3-carboxymuconate semialdehyde (R04293). Non-enzymatic.
7) Quinolinate <=> Nicotinate D-ribonucleotide. Nicotinate D-ribonucleotide + Diphosphate + CO2 <=> Quinolinate + 5-Phospho-alpha-D-ribose 1-diphosphate (R03348, EC 2.4.2.19). Catalysed by nicotinate-nucleotide pyrophosphorylase (carboxylating): I596_3055.
8) Nicotinate D-ribonucleotide <=> Deamino-NAD+. ATP + Nicotinate D-ribonucleotide <=> Diphosphate + Deamino-NAD+ (R03005, EC 2.7.7.18). Catalysed by nicotinate-nucleotide adenylyltransferase: I596_1999.
9) Deamino-NAD+ <=> NAD+. ATP + Deamino-NAD+ + Ammonia <=> AMP + Diphosphate + NAD+ (R00189, EC 6.3.1.5). Catalysed by NAD+ synthase: I596_1147. Alternatively: ATP + Deamino-NAD+ + L-Glutamine + H2O <=> AMP + Diphosphate + NAD+ + L-Glutamate (R00257, EC 6.3.5.1). Catalysed by NAD+ synthase (glutamine-hydrolysing): I596_2039.

Reaction sequence 58 (genes listed for only part of it):
1) Phosphoenolpyruvate + D-Erythrose 4-phosphate <=> 2-Dehydro-3-deoxy-D-arabino-heptonate 7-phosphate. Phosphoenolpyruvate + D-Erythrose 4-phosphate + H2O <=> 2-Dehydro-3-deoxy-D-arabino-heptonate 7-phosphate + Orthophosphate (R01826, EC 2.5.1.54). Catalysed by 3-deoxy-7-phosphoheptulonate synthase: I596_2601.
2) 2-Dehydro-3-deoxy-D-arabino-heptonate 7-phosphate <=> 3-Dehydroquinate. 2-Dehydro-3-deoxy-D-arabino-heptonate 7-phosphate <=> 3-Dehydroquinate + Orthophosphate (R03083, EC 4.2.3.4). Catalysed by 3-dehydroquinate synthase: I596_566.
3) 3-Dehydroquinate <=> 3-Dehydroshikimate. 3-Dehydroquinate <=> 3-Dehydroshikimate + H2O (R03084, EC 4.2.1.10). Catalysed by 3-dehydroquinate dehydratase II: I596_400.
4) 3-Dehydroshikimate <=> Shikimate. Shikimate + NADP+ <=> 3-Dehydroshikimate + NADPH + H+ (R02413, EC 1.1.1.25). Catalysed by shikimate dehydrogenase: I596_3419.
5) Shikimate <=> Shikimate 3-phosphate. ATP + Shikimate <=> ADP + Shikimate 3-phosphate (R02412, EC 2.7.1.71). Catalysed by shikimate kinase: I596_567.
6) Shikimate 3-phosphate <=> 5-O-(1-Carboxyvinyl)-3-phosphoshikimate. Reaction R03460. No gene is listed for this step.
7) 5-O-(1-Carboxyvinyl)-3-phosphoshikimate <=> Chorismate. 5-O-(1-Carboxyvinyl)-3-phosphoshikimate <=> Chorismate + Orthophosphate (R01714, EC 4.2.3.5). Catalysed by chorismate synthase: I596_1671.

Reaction sequence 59:
1) L-Glutamine <=> Carbamoyl phosphate. 2 ATP + L-Glutamine + HCO3- + H2O <=> 2 ADP + Orthophosphate + L-Glutamate + Carbamoyl phosphate (R00575, EC 6.3.5.5). Catalysed by carbamoyl-phosphate synthase large subunit: I596_1625; carbamoyl-phosphate synthase small subunit: I596_1623.
2) Carbamoyl phosphate <=> N-Carbamoyl-L-aspartate. Carbamoyl phosphate + L-Aspartate <=> Orthophosphate + N-Carbamoyl-L-aspartate (R01397, EC 2.1.3.2). Catalysed by aspartate carbamoyltransferase catalytic subunit: I596_801.
3) N-Carbamoyl-L-aspartate <=> (S)-Dihydroorotate. (S)-Dihydroorotate + H2O <=> N-Carbamoyl-L-aspartate (R01993, EC 3.5.2.3). Catalysed by dihydroorotase: I596_1331.
4) (S)-Dihydroorotate <=> Orotate. (S)-Dihydroorotate + Quinone <=> Orotate + Hydroquinone (R01868, EC 1.3.5.2). Catalysed by dihydroorotate dehydrogenase: I596_614.
5) Orotate + 5-Phospho-alpha-D-ribose 1-diphosphate <=> Orotidine 5'-phosphate. Orotidine 5'-phosphate + Diphosphate <=> Orotate + 5-Phospho-alpha-D-ribose 1-diphosphate (R01870, EC 2.4.2.10). Catalysed by orotate phosphoribosyltransferase: I596_3662.
6) Orotidine 5'-phosphate <=> UMP. Orotidine 5'-phosphate <=> UMP + CO2 (R00965, EC 4.1.1.23). Catalysed by orotidine-5'-phosphate decarboxylase: I596_627.

Reaction sequence 60 (genes listed for only part of it):
1) L-Tryptophan <=> L-Formylkynurenine. Reaction R00678 (I596_869), as in step 1 of reaction sequence 57.
2) L-Formylkynurenine <=> L-Kynurenine. Reaction R01959. No gene is listed for this step.
3) L-Kynurenine <=> 3-Hydroxy-L-kynurenine. Reaction R01960 (I596_647), as in step 3 of reaction sequence 57.
4) 3-Hydroxy-L-kynurenine <=> 3-Hydroxyanthranilate. Reaction R02668 (I596_654), as in step 4 of reaction sequence 57.
5) 3-Hydroxyanthranilate <=> 2-Amino-3-carboxymuconate semialdehyde. Reaction R02665 (I596_659), as in step 5 of reaction sequence 57.
6) 2-Amino-3-carboxymuconate semialdehyde <=> 2-Aminomuconate semialdehyde. 2-Amino-3-carboxymuconate semialdehyde <=> 2-Aminomuconate semialdehyde + CO2 (R04323, EC 4.1.1.45). Catalysed by aminocarboxymuconate-semialdehyde decarboxylase: I596_656.
7) 2-Aminomuconate semialdehyde <=> 2-Aminomuconate. 2-Aminomuconate semialdehyde + NAD+ + H2O <=> 2-Aminomuconate + H+ + NADH (R03889, EC 1.2.1.32). Catalysed by aminomuconate-semialdehyde/2-hydroxymuconate-6-semialdehyde dehydrogenase: I596_481.

Reaction sequence 61 (genes listed for only part of it):
1) Sulfur-carrier protein <=> Adenylyl-[sulfur-carrier protein]. Reaction R07459. No gene is listed for this step.
2) Adenylyl-[sulfur-carrier protein] <=> Thiocarboxy-[sulfur-carrier protein]. Reaction R07461. No gene is listed for this step.
3) New starting compound: L-Tyrosine <=> Iminoglycine. Reaction R10246. No gene is listed for this step.
4) 1-Deoxy-D-xylulose 5-phosphate + Iminoglycine + Thiocarboxy-[sulfur-carrier protein] <=> 2-[(2R,5Z)-2-Carboxy-4-methylthiazol-5(2H)-ylidene]ethyl phosphate. 1-Deoxy-D-xylulose 5-phosphate + Iminoglycine + Thiocarboxy-[sulfur-carrier protein] <=> 2-[(2R,5Z)-2-Carboxy-4-methylthiazol-5(2H)-ylidene]ethyl phosphate + Sulfur-carrier protein + 2 H2O (R10247, EC 2.8.1.10). Catalysed by thiazole synthase: I596_923.
5) 2-[(2R,5Z)-2-Carboxy-4-methylthiazol-5(2H)-ylidene]ethyl phosphate <=> 2-(2-Carboxy-4-methylthiazol-5-yl)ethyl phosphate. Reaction R09977. No gene is listed for this step.
6) New starting compound: Aminoimidazole ribotide <=> 4-Amino-2-methyl-5-(phosphooxymethyl)pyrimidine. Aminoimidazole ribotide + S-Adenosyl-L-methionine <=> 4-Amino-2-methyl-5-(phosphooxymethyl)pyrimidine + 5'-Deoxyadenosine + L-Methionine + Formate + CO (R03472, EC 4.1.99.17). Catalysed by phosphomethylpyrimidine synthase: I596_951.
7) 4-Amino-2-methyl-5-(phosphooxymethyl)pyrimidine <=> 4-Amino-5-hydroxymethyl-2-methylpyrimidine diphosphate. ATP + 4-Amino-2-methyl-5-(phosphooxymethyl)pyrimidine <=> ADP + 4-Amino-5-hydroxymethyl-2-methylpyrimidine diphosphate (R04509, EC 2.7.4.7). Catalysed by hydroxymethylpyrimidine/phosphomethylpyrimidine kinase: I596_2708.
8) 4-Amino-5-hydroxymethyl-2-methylpyrimidine diphosphate + 2-(2-Carboxy-4-methylthiazol-5-yl)ethyl phosphate <=> Thiamin monophosphate. 4-Amino-5-hydroxymethyl-2-methylpyrimidine diphosphate + 2-(2-Carboxy-4-methylthiazol-5-yl)ethyl phosphate <=> Thiamin monophosphate + Diphosphate + CO2 (R10712, EC 2.5.1.3). Catalysed by thiamine-phosphate pyrophosphorylase: I596_851.
9) Thiamin monophosphate <=> Thiamin diphosphate. ATP + Thiamin monophosphate <=> ADP + Thiamin diphosphate (R00617, EC 2.7.4.16). Catalysed by thiamine-monophosphate kinase: I596_637.

Reaction sequence 62:
1) L-Tyrosine <=> 3-(4-Hydroxyphenyl)pyruvate. L-Tyrosine + 2-Oxoglutarate <=> 3-(4-Hydroxyphenyl)pyruvate + L-Glutamate (R00734, EC 2.6.1.1, 2.6.1.9). Catalysed by aspartate aminotransferase: I596_3075; histidinol-phosphate aminotransferase: I596_1704, I596_3476.
2) 3-(4-Hydroxyphenyl)pyruvate <=> Homogentisate. 3-(4-Hydroxyphenyl)pyruvate + Oxygen <=> Homogentisate + CO2 (R02521, EC 1.13.11.27). Catalysed by 4-hydroxyphenylpyruvate dioxygenase: I596_872.
3) Homogentisate <=> 4-Maleylacetoacetate. Homogentisate + Oxygen <=> 4-Maleylacetoacetate (R02519, EC 1.13.11.5). Catalysed by homogentisate 1,2-dioxygenase: I596_873.
4) 4-Maleylacetoacetate <=> 4-Fumarylacetoacetate (R03181, EC 5.2.1.2). Catalysed by maleylacetoacetate isomerase: I596_875.
5) 4-Fumarylacetoacetate <=> Acetoacetate + Fumarate. Acetoacetate + Fumarate <=> 4-Fumarylacetoacetate + H2O (R01364, EC 3.7.1.2). Catalysed by fumarylacetoacetate (FAA) hydrolase: I596_874.

Reaction sequence 63 (genes listed for only part of it):
1) D-Erythrose 4-phosphate <=> 4-Phospho-D-erythronate. Reaction R01825. No gene is listed for this step.
2) 4-Phospho-D-erythronate <=> 2-Oxo-3-hydroxy-4-phosphobutanoate. Reaction R04210. No gene is listed for this step.
3) 2-Oxo-3-hydroxy-4-phosphobutanoate <=> O-Phospho-4-hydroxy-L-threonine. O-Phospho-4-hydroxy-L-threonine + 2-Oxoglutarate <=> 2-Oxo-3-hydroxy-4-phosphobutanoate + L-Glutamate (R05085, EC 2.6.1.52). Catalysed by phosphoserine aminotransferase: I596_1702.
4) O-Phospho-4-hydroxy-L-threonine <=> 2-Amino-3-oxo-4-phosphonooxybutyrate. O-Phospho-4-hydroxy-L-threonine + NAD+ <=> 2-Amino-3-oxo-4-phosphonooxybutyrate + NADH + H+ (R05681, EC 1.1.1.262). Catalysed by 4-hydroxythreonine-4-phosphate dehydrogenase: I596_1599.
5) 2-Amino-3-oxo-4-phosphonooxybutyrate <=> 3-Amino-2-oxopropyl phosphate. 2-Amino-3-oxo-4-phosphonooxybutyrate <=> 3-Amino-2-oxopropyl phosphate + CO2 (R07406, EC 1.1.1.262). Catalysed by 4-hydroxythreonine-4-phosphate dehydrogenase: I596_1599.
6) 3-Amino-2-oxopropyl phosphate <=> Pyridoxine phosphate. 3-Amino-2-oxopropyl phosphate + 1-Deoxy-D-xylulose 5-phosphate <=> Pyridoxine phosphate + Orthophosphate + 2 H2O (R05838, EC 2.6.99.2). Catalysed by pyridoxine 5-phosphate synthase: I596_3812.
7) Pyridoxine phosphate <=> Pyridoxal phosphate. Pyridoxine phosphate + Oxygen <=> Hydrogen peroxide + Pyridoxal phosphate (R00278, EC 1.4.3.5). Catalysed by pyridoxamine 5'-phosphate oxidase: I596_700.

Reaction sequence 64 (genes listed for only part of it):
1) Ammonia <=> L-Glutamine. ATP + L-Glutamate + Ammonia <=> ADP + Orthophosphate + L-Glutamine (R00253, EC 6.3.1.2). Catalysed by glutamine synthetase: I596_3683.
2) L-Glutamine <=> Carbamoyl phosphate. Reaction R00575 (I596_1625, I596_1623), as in step 1 of reaction sequence 59.
3) Carbamoyl phosphate <=> L-Citrulline. Reaction R01398. No gene is listed for this step.
4) L-Citrulline <=> N-(L-Arginino)succinate. Reaction R01954 (I596_2175), as in step 7 of reaction sequence 16.
5) N-(L-Arginino)succinate <=> L-Arginine. Reaction R01086 (I596_2170), as in step 8 of reaction sequence 16.
6) L-Arginine <=> CO2 + Ammonia. L-Arginine + 2 H2O <=> L-Ornithine + CO2 + 2 Ammonia (R13308, EC 3.5.3.27). Catalysed by arginine dihydrolase: I596_603.

Reaction sequence 65 (genes listed for only part of it):
1) AMP <=> IMP. Reaction R00181. No gene is listed for this step.
2) IMP <=> Inosine. IMP + H2O <=> Inosine + Orthophosphate (R01126, EC 3.1.3.5). Catalysed by 5'-nucleotidase: I596_1589; 5'/3'-nucleotidase: I596_2099.
3) From the substrate of step 1: AMP <=> Adenosine. AMP + H2O <=> Adenosine + Orthophosphate (R00183, EC 3.1.3.5). Catalysed by 5'-nucleotidase: I596_1589; 5'/3'-nucleotidase: I596_2099.
4) Adenosine <=> Inosine. Adenosine + H2O <=> Inosine + Ammonia (R01560, EC 3.5.4.4). Catalysed by purine-nucleoside/S-methyl-5'-thioadenosine phosphorylase / adenosine deaminase: I596_1174.
5) Inosine <=> Hypoxanthine. Inosine + Orthophosphate <=> Hypoxanthine + alpha-D-Ribose 1-phosphate (R01863, EC 2.4.2.1). Catalysed by purine-nucleoside/S-methyl-5'-thioadenosine phosphorylase / adenosine deaminase: I596_1174.
6) Hypoxanthine <=> Xanthine. Reaction R01768 or R01769. No gene is listed for this step.
7) Xanthine <=> Urate. Reaction R02103 or R02107. No gene is listed for this step.

Reaction sequence 66 (genes listed for only part of it):
1) Tetrahydrofolate <=> 5,10-Methylenetetrahydrofolate. Reaction R00945 (I596_630), as in step 6 of reaction sequence 48.
2) 5,10-Methylenetetrahydrofolate <=> 5,10-Methenyltetrahydrofolate. 5,10-Methylenetetrahydrofolate + NADP+ <=> 5,10-Methenyltetrahydrofolate + NADPH (R01220, EC 1.5.1.5). Catalysed by methylenetetrahydrofolate dehydrogenase (NADP+) / methenyltetrahydrofolate cyclohydrolase: I596_1399.
3) 5,10-Methenyltetrahydrofolate <=> 10-Formyltetrahydrofolate. 5,10-Methenyltetrahydrofolate + H2O <=> 10-Formyltetrahydrofolate + H+ (R01655, EC 3.5.4.9). Catalysed by methylenetetrahydrofolate dehydrogenase (NADP+) / methenyltetrahydrofolate cyclohydrolase: I596_1399.
4) 10-Formyltetrahydrofolate <=> Tetrahydrofolate. Reaction R00943. No gene is listed for this step.

Reaction sequence 67 (genes listed for only part of it):
1) Pyruvate <=> (R)-2-Methylmalate. Reaction R07399. No gene is listed for this step.
2) (R)-2-Methylmalate <=> 2-Methylmaleate. (R)-2-Methylmalate <=> 2-Methylmaleate + H2O (R03896, EC 4.2.1.35). Catalysed by 3-isopropylmalate/(R)-2-methylmalate dehydratase large subunit: I596_123, I596_2202; 3-isopropylmalate/(R)-2-methylmalate dehydratase small subunit: I596_122, I596_2201.
3) 2-Methylmaleate <=> D-erythro-3-Methylmalate. 2-Methylmaleate + H2O <=> D-erythro-3-Methylmalate (R03898, EC 4.2.1.35). Catalysed by 3-isopropylmalate/(R)-2-methylmalate dehydratase large subunit: I596_123, I596_2202; 3-isopropylmalate/(R)-2-methylmalate dehydratase small subunit: I596_122, I596_2201.
4) D-erythro-3-Methylmalate <=> 2-Oxobutanoate. 2-Oxobutanoate + CO2 + NADH + H+ <=> D-erythro-3-Methylmalate + NAD+ (R00994, EC 1.1.1.85). Catalysed by 3-isopropylmalate dehydrogenase: I596_121.

Reaction sequence 68 (genes listed for only part of it):
1) 5-(2-Hydroxyethyl)-4-methylthiazole <=> 4-Methyl-5-(2-phosphooxyethyl)thiazole. Reaction R04448. No gene is listed for this step.
2) New starting compound: 4-Amino-5-hydroxymethyl-2-methylpyrimidine <=> 4-Amino-2-methyl-5-(phosphooxymethyl)pyrimidine. ATP + 4-Amino-5-hydroxymethyl-2-methylpyrimidine <=> ADP + 4-Amino-2-methyl-5-(phosphooxymethyl)pyrimidine (R03471, EC 2.7.1.49). Catalysed by hydroxymethylpyrimidine/phosphomethylpyrimidine kinase: I596_2708.
3) 4-Amino-2-methyl-5-(phosphooxymethyl)pyrimidine <=> 4-Amino-5-hydroxymethyl-2-methylpyrimidine diphosphate. Reaction R04509 (I596_2708), as in step 7 of reaction sequence 61.
4) 4-Amino-5-hydroxymethyl-2-methylpyrimidine diphosphate + 4-Methyl-5-(2-phosphooxyethyl)thiazole <=> Thiamin monophosphate. 4-Amino-5-hydroxymethyl-2-methylpyrimidine diphosphate + 4-Methyl-5-(2-phosphooxyethyl)thiazole <=> Diphosphate + Thiamin monophosphate (R03223, EC 2.5.1.3). Catalysed by thiamine-phosphate pyrophosphorylase: I596_851.

Reaction sequence 69 (genes listed for only part of it):
1) 3-Phospho-D-glycerate <=> 3-Phosphonooxypyruvate. 3-Phospho-D-glycerate + NAD+ <=> 3-Phosphonooxypyruvate + NADH + H+ (R01513, EC 1.1.1.95). Catalysed by D-3-phosphoglycerate dehydrogenase / 2-oxoglutarate reductase: I596_1571.
2) 3-Phosphonooxypyruvate <=> O-Phospho-L-serine. O-Phospho-L-serine + 2-Oxoglutarate <=> 3-Phosphonooxypyruvate + L-Glutamate (R04173, EC 2.6.1.52). Catalysed by phosphoserine aminotransferase: I596_1702.
3) O-Phospho-L-serine <=> L-Serine. Reaction R00582. No gene is listed for this step.

Reaction sequence 70 (genes listed for only part of it):
1) Dimethylallyl diphosphate + Isopentenyl diphosphate <=> Geranyl diphosphate. Dimethylallyl diphosphate + Isopentenyl diphosphate <=> Diphosphate + Geranyl diphosphate (R01658, EC 2.5.1.1). Catalysed by farnesyl diphosphate synthase: I596_1966.
2) Geranyl diphosphate + Isopentenyl diphosphate <=> trans,trans-Farnesyl diphosphate. Geranyl diphosphate + Isopentenyl diphosphate <=> Diphosphate + trans,trans-Farnesyl diphosphate (R02003, EC 2.5.1.10). Catalysed by farnesyl diphosphate synthase: I596_1966.
3) trans,trans-Farnesyl diphosphate + Isopentenyl diphosphate <=> Geranylgeranyl diphosphate. Reaction R02061. No gene is listed for this step.

Reaction sequence 71 (genes listed for only part of it):
1) alpha-D-Glucose <=> alpha-D-Glucose 6-phosphate. Reaction R01786 or R02189. No gene is listed for this step.
2) alpha-D-Glucose 6-phosphate <=> D-Glucose 1-phosphate. D-Glucose 1-phosphate <=> alpha-D-Glucose 6-phosphate (R00959, EC 5.4.2.2). Catalysed by phosphomannomutase / phosphoglucomutase: I596_3660.
3) D-Glucose 1-phosphate <=> UDP-glucose. UTP + D-Glucose 1-phosphate <=> Diphosphate + UDP-glucose (R00289, EC 2.7.7.9). Catalysed by UTP--glucose-1-phosphate uridylyltransferase: I596_1714.

Reaction sequence 72 (genes listed for only part of it):
1) Nitrate <=> Nitrite. Nitrite + Acceptor + H2O <=> Nitrate + Reduced acceptor (R00798, EC 1.7.99.-). Catalysed by nitrate reductase (cytochrome): I596_2865; nitrate reductase (cytochrome), electron transfer subunit: I596_2864. Alternatively: 2 Ferrocytochrome + Nitrate <=> 2 Ferricytochrome + Nitrite + H2O (R03071, EC 1.9.6.1). Catalysed by nitrate reductase (cytochrome): I596_2865.
2) Nitrite <=> Ammonia. Reaction R00787 or R05712. No gene is listed for this step.

Reaction sequence 73:
1) GMP <=> Guanosine. GMP + H2O <=> Guanosine + Orthophosphate (R01227, EC 3.1.3.5). Catalysed by 5'-nucleotidase: I596_1589; 5'/3'-nucleotidase: I596_2099.

The pathway described above: Metabolic pathways - Dokdonella koreensis
KEGG pathway dko01100
